AGORA2 Blautia nov ERR1204049: Methionine and cysteine metabolism
Organism: Blautia nov ERR1204049
13 reactions and 15 genes.

reaction | equation | compartment | EC | gene rule | PMID
AHC: Adenosylhomocysteinase | S-Adenosyl-L-homocysteine + H2O ⇌ Adenosine + L-homocysteine | cytosol | 3.3.1.1 | ERR1204049.contigs.RAST.CDS.222 | -
AHSERL3: O-Acetyl-L-homoserine acetate-lyase | O-Acetyl-L-homoserine + Reduced thioredoxin + thiosulfate(2-) ⇌ Acetate + H+ + L-homocysteine + Sulfite + Oxidized thioredoxin | cytosol | 2.5.1.49 | ERR1204049.contigs.RAST.CDS.2451 or ERR1204049.contigs.RAST.CDS.412 or ERR1204049.contigs.RAST.CDS.2460 | -
CYSS3r: cysteine synthase (Thiosulfate) | O-Acetyl-L-serine + Reduced thioredoxin + thiosulfate(2-) ⇌ Acetate + L-cysteine + H+ + Sulfite + Oxidized thioredoxin | cytosol | 2.5.1.47 | ERR1204049.contigs.RAST.CDS.2450 | -
METSr: 5-MethyltetrahydrofolateL-homocysteine S-methyltransferase | 5-Methyltetrahydrofolate + L-homocysteine ⇌ H+ + L-methionine + 5,6,7,8-Tetrahydrofolate | cytosol | 2.1.1.13 | ERR1204049.contigs.RAST.CDS.2393 | -
METAT: Methionine Adenosyltransferase | ATP + H2O + L-methionine → S-Adenosyl-L-methionine + phosphate + Diphosphate | cytosol | 2.5.1.6 | ERR1204049.contigs.RAST.CDS.612 or ERR1204049.contigs.RAST.CDS.352 | -
AHCYSNS_r: S-adenosylhomocysteine nucleosidase reversible | S-Adenosyl-L-homocysteine + H2O ⇌ Adenine + S-Ribosyl-L-homocysteine | cytosol | 3.2.2.9 | (ERR1204049.contigs.RAST.CDS.1095 or ERR1204049.contigs.RAST.CDS.1513) and (ERR1204049.contigs.RAST.CDS.1095 or ERR1204049.contigs.RAST.CDS.1513) | -
RHCCE: S-ribosylhomocysteine cleavage enzyme | S-Ribosyl-L-homocysteine → 4,5-dihydroxy-2,3-pentanedione + L-homocysteine | cytosol | 4.4.1.21 | ERR1204049.contigs.RAST.CDS.2026 | -
AHSERL2: O-acetylhomoserine (thiol)-lyase | O-Acetyl-L-homoserine + Hydrogen sulfide → Acetate + H+ + L-homocysteine | cytosol | 2.5.1.49 | ERR1204049.contigs.RAST.CDS.2460 or ERR1204049.contigs.RAST.CDS.412 or ERR1204049.contigs.RAST.CDS.2451 | -
HSST: homoserine O-succinyltransferase | L-homoserine + Succinyl-CoA → CoA + O-Succinyl-L-homoserine | cytosol | 2.3.1.46 | ERR1204049.contigs.RAST.CDS.2078 | -
SHSL2: O-succinylhomoserine lyase (H2S), irreversible | Hydrogen sulfide + O-Succinyl-L-homoserine → H+ + L-homocysteine + Succinate | cytosol | 4.2.99.9 | ERR1204049.contigs.RAST.CDS.2451 or ERR1204049.contigs.RAST.CDS.412 or ERR1204049.contigs.RAST.CDS.2460 | -
SERATi: Serine acetyltransferase (EC 2.3.1.30) | Acetyl-CoA + L-serine → O-Acetyl-L-serine + CoA | cytosol | 2.3.1.30 | ERR1204049.contigs.RAST.CDS.2129 | -
CYSS: cysteine synthase | O-Acetyl-L-serine + Hydrogen sulfide → Acetate + L-cysteine + H+ | cytosol | 2.5.1.47 | ERR1204049.contigs.RAST.CDS.2450 | -
r0060: L-Serine Ammonia-Lyase Ec:4.3.1.17 | L-serine → Ammonium + Pyruvate | cytosol | 4.3.1.17 | ERR1204049.contigs.RAST.CDS.2769 and ERR1204049.contigs.RAST.CDS.2770 | -

Genes: ERR1204049.contigs.RAST.CDS.222, ERR1204049.contigs.RAST.CDS.1095, ERR1204049.contigs.RAST.CDS.1513, ERR1204049.contigs.RAST.CDS.2460, ERR1204049.contigs.RAST.CDS.412, ERR1204049.contigs.RAST.CDS.2451, ERR1204049.contigs.RAST.CDS.2450, ERR1204049.contigs.RAST.CDS.2078, ERR1204049.contigs.RAST.CDS.612, ERR1204049.contigs.RAST.CDS.352, ERR1204049.contigs.RAST.CDS.2393, ERR1204049.contigs.RAST.CDS.2026, ERR1204049.contigs.RAST.CDS.2129, ERR1204049.contigs.RAST.CDS.2769, ERR1204049.contigs.RAST.CDS.2770